One subsystem of AGORA2 Pseudomonas putida BIRD 1, a genome-scale metabolic model of Pseudomonas putida BIRD 1, version 2.01: 12 reactions and 14 genes.
Reactions are grouped by the subsystem they have in other AGORA2 strains.

reaction | equation | compartment | EC | gene rule | PMID
5aizc decarboxylase | 5-amino-1-(5-phospho-D-ribosyl)imidazole-4-carboxylate + H+ -> 5-amino-1-(5-phospho-D-ribosyl)imidazole + CO2 | cytoplasm | 4.1.1.21 | (PPUBIRD1_RS00015 and PPUBIRD1_RS00020) or PPUBIRD1_RS00015 or PPUBIRD1_RS00020 | -
Adenosine Deaminase | Adenosine + H2O + H+ -> Inosine + Ammonium | cytoplasm | 3.5.4.4 | PPUBIRD1_RS03225 | -
Purine-Nucleoside Phosphorylase (Inosine) | Inosine + phosphate <-> Hypoxanthine + alpha-D-Ribose 1-phosphate | cytoplasm | 2.4.2.1, 2.4.2.15 | PPUBIRD1_RS24980 | -
Purine-Nucleoside Phosphorylase (Deoxyinosine) | Deoxyinosine + phosphate <-> 2-Deoxy-D-ribose 1-phosphate + Hypoxanthine | cytoplasm | 2.4.2.1, 2.4.2.4 | PPUBIRD1_RS24980 | -
Purine-Nucleoside Phosphorylase (Deoxyadenosine) | 2-deoxyadenosine + phosphate <-> 2-Deoxy-D-ribose 1-phosphate + Adenine | cytoplasm | 2.4.2.1 | PPUBIRD1_RS24980 | -
Purine-Nucleoside Phosphorylase (Deoxyguanosine) | Deoxyguanosine + phosphate <-> 2-Deoxy-D-ribose 1-phosphate + Guanine | cytoplasm | 2.4.2.1, 2.4.2.4 | PPUBIRD1_RS24980 | -
Guanine Deaminase | Guanine + H2O + H+ -> Ammonium + Xanthine | cytoplasm | 3.5.4.3 | PPUBIRD1_RS15680 or PPUBIRD1_RS07925 | -
xanthine phosphoribosyltransferase | 5-Phospho-alpha-D-ribose 1-diphosphate + Xanthine -> Diphosphate + Xanthosine 5-phosphate | cytoplasm | 2.4.2.22, 2.4.2.8 | PPUBIRD1_RS04040 or PPUBIRD1_RS25520 | -
Xanthine:NAD+ Oxidoreductase | H2O + NAD+ + Xanthine -> H+ + NADH + Urate | cytoplasm | 1.17.1.4 | PPUBIRD1_RS12430 or (PPUBIRD1_RS07940 and PPUBIRD1_RS07940 and PPUBIRD1_RS07935) | -
Purine-Nucleoside Phosphorylase (Guanosine) | Guanosine + phosphate <-> Guanine + alpha-D-Ribose 1-phosphate | cytoplasm | 2.4.2.1, 2.4.2.15 | PPUBIRD1_RS24980 | -
adenosine hydrolase | Adenosine + H2O -> Adenine + D-ribose | cytoplasm | 3.2.2.8 | PPUBIRD1_RS16300 | -
5-Nucleotidase (IMP) | H2O + IMP -> Inosine + phosphate | cytoplasm | 3.1.3.5, 3.1.3.99 | PPUBIRD1_RS20960 or PPUBIRD1_RS15960 | -

Subsystem: Purine catabolism